One subsystem of Path2Models BMID000000141036, a genome-scale metabolic model of Nocardia cyriacigeorgica (strain GUH-2): 1 reaction and 1 gene.
The model assigns no subsystems; reactions are grouped by the KEGG pathway of their KEGG reaction, so a group may be only a fragment of its pathway. Arrows are two-way because the pipeline did not curate directions.

1. Linoleoyl-CoA,hydrogen-donor:oxygen oxidoreductase, EC 1.14.19.-, 1.14.19.3
   2 H2O + gamma-linolenate + an oxidized electron acceptor <=> AH2 + linoleate + dioxygen  (intracellular)
   Genes: NOCYR_4328

Subsystem: Linoleic acid metabolism